Reactions with no subsystem in an organism or community that the file does not name
Subsystem of F3R08 (sirno/niche_expansion_data), a genome-scale metabolic model of an organism or community that the file does not name. It holds 16 reactions and 17 genes.

1. Alcohol dehydrogenase (propanol) (ALCD3), EC 1.1.1.202
   Nicotinamide adenine dinucleotide + 1-Propanol <-> H+ + Nicotinamide adenine dinucleotide - reduced + Propanal  (cytosol)
   Genes: SEED_fig_6666666_304738_peg_1824 or SEED_fig_6666666_304738_peg_3875

2. CYSS2, EC 2.5.1.47
   O-Acetyl-L-serine + Thiosulfate -> Acetate + S-Sulfo-L-cysteine  (cytosol)
   Genes: SEED_fig_6666666_304738_peg_2609

3. 3 hydroxyacyl CoA dehydratase  3 hydroxydodecanoyl CoA (ECOAH5_2)
   (S)-3-Hydroxydodecanoyl-CoA <-> H2O + Trans Dodec 2 enoyl CoA  (cytosol)
   Genes: SEED_fig_6666666_304738_peg_2705

4. Flavodoxin reductase (NADPH) (FLDR), EC 1.19.1.1, 1.19.1.
   H+ + Nicotinamide adenine dinucleotide phosphate - reduced + Flavodoxin (oxidized) - obsolete -> Nicotinamide adenine dinucleotide phosphate + Flavodoxin (reduced) - obsolete  (cytosol)
   Genes: SEED_fig_6666666_304738_peg_175 or SEED_fig_6666666_304738_peg_1995 or SEED_fig_6666666_304738_peg_2591 or SEED_fig_6666666_304738_peg_3049

5. Glutaredoxin reductase (GRXR), EC 1.8.4.2
   Glutaredoxin (oxidized) + 2 Reduced glutathione -> Glutaredoxin (reduced) + Oxidized glutathione  (cytosol)
   Genes: SEED_fig_6666666_304738_peg_2485 or SEED_fig_6666666_304738_peg_2571

6. Glutathione peroxidase (GTHPe_1)
   Oxidized glutathione + 2 H2O <-> 2 Reduced glutathione + Hydrogen peroxide  (extracellular space)
   Genes: SEED_fig_6666666_304738_peg_283

7. 3-ketoacyl-CoA thiolase (KAT2), EC 2.3.1.9
   3-Oxohexanoyl-CoA + Coenzyme A -> Acetyl-CoA + Butanoyl-CoA  (cytosol)
   Genes: SEED_fig_6666666_304738_peg_30 or SEED_fig_6666666_304738_peg_3770 or SEED_fig_6666666_304738_peg_912

8. Hydroxymethylglutaryl CoA synthase (ir) (HMGCOASi), EC 2.3.3.10
   Acetoacetyl-CoA + Acetyl-CoA + H2O -> Coenzyme A + H+ + Hydroxymethylglutaryl CoA C27H39N7O20P3S  (cytosol)

9. 3-ketoacyl-CoA thiolase (KAT3), EC 2.3.1.9
   3-Oxooctanoyl-CoA + Coenzyme A -> Acetyl-CoA + Hexanoyl-CoA (n-C6:0CoA)  (cytosol)
   Genes: SEED_fig_6666666_304738_peg_30 or SEED_fig_6666666_304738_peg_3770

10. 3-ketoacyl-CoA thiolase (KAT4), EC 2.3.1.9
   3-Oxodecanoyl-CoA + Coenzyme A -> Acetyl-CoA + Octanoyl-CoA (n-C8:0CoA)  (cytosol)
   Genes: SEED_fig_6666666_304738_peg_30 or SEED_fig_6666666_304738_peg_3770

11. 3-ketoacyl-CoA thiolase (KAT5), EC 2.3.1.9
   3-Oxododecanoyl-CoA + Coenzyme A -> Acetyl-CoA + Decanoyl-CoA (n-C10:0CoA)  (cytosol)
   Genes: SEED_fig_6666666_304738_peg_30 or SEED_fig_6666666_304738_peg_3770

12. 3-ketoacyl-CoA thiolase (KAT6), EC 2.3.1.9
   3-Oxotetradecanoyl-CoA + Coenzyme A -> Acetyl-CoA + Dodecanoyl-CoA (n-C12:0CoA)  (cytosol)
   Genes: SEED_fig_6666666_304738_peg_30 or SEED_fig_6666666_304738_peg_3770

13. 3-ketoacyl-CoA thiolase (KAT7), EC 2.3.1.9
   3-Oxohexadecanoyl-CoA + Coenzyme A -> Acetyl-CoA + Tetradecanoyl-CoA (n-C14:0CoA)  (cytosol)
   Genes: SEED_fig_6666666_304738_peg_30 or SEED_fig_6666666_304738_peg_3770

14. Nitrogenase (NIT1b_1)
   16 ATP + 16 H2O + 4 Ferredoxin (reduced form 4:2) + Nitrogen -> 16 ADP + 6 H+ + H2 + 2 Ammonium + 16 Phosphate + 4 Ferredoxin (oxidized form 4:2)  (cytosol)
   Genes: SEED_fig_6666666_304738_peg_1057 or SEED_fig_6666666_304738_peg_74

15. NADH oxidase (NOX), EC 1.6.3.3
   H+ + Nicotinamide adenine dinucleotide - reduced + O2 -> Hydrogen peroxide + Nicotinamide adenine dinucleotide  (cytosol)
   Genes: SEED_fig_6666666_304738_peg_976

16. Biomass reaction (Growth)
   0.000215957 10-Formyltetrahydrofolate + 0.497466 L-Alanine + 0.000215957 S-Adenosyl-L-methionine + 0.286451 L-Arginine + 0.233442 L-Asparagine + 0.233442 L-Aspartate + 52.4155 ATP + 0.00504062 Calcium + 0.00504062 Chloride + 0.000557809 Coenzyme A + 9.68419e-05 Co2+ + 0.129292 CTP + 0.000686609 Cu2+ + 0.0886878 L-Cysteine + 0.0253397 DATP + 0.0261638 DCTP + 0.0261638 DGTP + 0.0253397 DTTP + 0.000215957 Flavin adenine dinucleotide oxidized + 0.00650293 Fe2+ + 0.00756142 Fe3+ + 0.254849 L-Glutamine + 0.254849 L-Glutamate + 0.59329 Glycine + 0.208303 GTP + 47.0666 H2O + 0.0917461 L-Histidine + 0.281354 L-Isoleucine + 0.189029 Potassium + 0.436303 L-Leucine + 0.332324 L-Lysine + 0.148832 L-Methionine + 0.00840103 Magnesium + 0.000215957 5,10-Methylenetetrahydrofolate + 0.000669178 Mn2+ + 9.68419e-05 Menaquinol 8 + 0.00177318 Nicotinamide adenine dinucleotide + 0.000432883 Nicotinamide adenine dinucleotide phosphate + 0.179414 L-Phenylalanine + 0.214074 L-Proline + 0.000215957 Pyridoxal 5'-phosphate + 0.000215957 Riboflavin + 0.208977 L-Serine + 0.004201 Sulfate + 0.000215957 5,6,7,8-Tetrahydrofolate + 0.000215957 Thiamine diphosphate + 0.245675 L-Threonine + 0.0550478 L-Tryptophan + 0.133541 L-Tyrosine + 0.0968419 Undecaprenyl-diphospho-N-acetylmuramoyl-(N-acetylglucosamine)-L-ala-D-glu-meso-2,6-diaminopimeloyl-D-ala-D-ala + 0.139553 UTP + 0.409798 L-Valine + 0.000330231 Zinc -> 52.2462 ADP + 52.2462 H+ + 52.242 Phosphate + 0.749462 Diphosphate  (cytosol)

Genes: SEED_fig_6666666_304738_peg_1824, SEED_fig_6666666_304738_peg_3875, SEED_fig_6666666_304738_peg_2609, SEED_fig_6666666_304738_peg_2705, SEED_fig_6666666_304738_peg_175, SEED_fig_6666666_304738_peg_1995, SEED_fig_6666666_304738_peg_2591, SEED_fig_6666666_304738_peg_3049, SEED_fig_6666666_304738_peg_2485, SEED_fig_6666666_304738_peg_2571, SEED_fig_6666666_304738_peg_283, SEED_fig_6666666_304738_peg_30, SEED_fig_6666666_304738_peg_3770, SEED_fig_6666666_304738_peg_912, SEED_fig_6666666_304738_peg_1057, SEED_fig_6666666_304738_peg_74, SEED_fig_6666666_304738_peg_976